5'-deoxyadenosine degradation II in Limosilactobacillus reuteri
Subsystem of I49 (AGStecher/OMM12-Resource), a genome-scale metabolic model of Limosilactobacillus reuteri. It holds 4 reactions and 1 gene.

- H2O + S-Adenosyl-homocysteine ⇌ Adenine + S-Ribosylhomocysteine in the cytosol. S-Adenosyl-L-homocysteine homocysteinylribohydrolase (EC 3.2.2.9), encoded by QQR14993_1.
- H2O + 5-Methylthioadenosine ⇌ Adenine + 5-Methylthio-D-ribose in the cytosol. Methylthioadenosine methylthioribohydrolase (EC 3.2.2.9, 3.2.2.16), encoded by QQR14993_1.
- H2O + 5'-Deoxyadenosine ⇌ Adenine + 5'-deoxyribose in the cytosol. 5'-deoxyadenosine nuclosidase (EC 3.2.2.9), encoded by QQR14993_1.
- H2O + 5'-Deoxyadenosine ⇌ Adenine + 5-Deoxy-D-ribose in the cytosol. 5'-deoxyadenosine nuclosidase (EC 3.2.2.9), encoded by QQR14993_1.